Biosynthesis of cofactors - Aliarcobacter lanthieri
KEGG pathway alan01240
Organism: Aliarcobacter lanthieri (Prokaryotes > Bacteria > Campylobacterota > Aliarcobacter)
Genes are placed on KEGG's reference pathway by orthology. The organism may not use every step.
Class: Pathway map

[Heme biosynthesis, plants and bacteria, glutamate => heme (module M00121, complete in this genome)]
1) L-Glutamate => L-Glutamyl-tRNA(Glu). tRNA(Glu) + L-Glutamate + ATP <=> L-Glutamyl-tRNA(Glu) + Diphosphate + AMP (R05578, EC 6.1.1.17). Catalysed by glutamyl-tRNA synthetase: gltX2 (ALANTH_0062), gltX1 (ALANTH_1313).
2) L-Glutamyl-tRNA(Glu) => (S)-4-Amino-5-oxopentanoate. L-Glutamyl-tRNA(Glu) + NADPH + H+ <=> (S)-4-Amino-5-oxopentanoate + tRNA(Glu) + NADP+ (R04109, EC 1.2.1.70). Catalysed by glutamyl-tRNA reductase: hemA (ALANTH_0439).
3) (S)-4-Amino-5-oxopentanoate => 5-Aminolevulinate. 5-Aminolevulinate <=> (S)-4-Amino-5-oxopentanoate (R02272, EC 5.4.3.8). Catalysed by glutamate-1-semialdehyde 2,1-aminomutase: hemL (ALANTH_1398).
4) 5-Aminolevulinate => Porphobilinogen. 2 5-Aminolevulinate <=> Porphobilinogen + 2 H2O (R00036, EC 4.2.1.24). Catalysed by porphobilinogen synthase: hemB (ALANTH_1254).
5) Porphobilinogen => Hydroxymethylbilane. 4 Porphobilinogen + H2O <=> Hydroxymethylbilane + 4 Ammonia (R00084, EC 2.5.1.61). Catalysed by hydroxymethylbilane synthase: hemC (ALANTH_0335).
6) Hydroxymethylbilane => Uroporphyrinogen III. Hydroxymethylbilane <=> Uroporphyrinogen III + H2O (R03165, EC 4.2.1.75). Catalysed by uroporphyrinogen-III synthase: hemD (ALANTH_1285).
7) Uroporphyrinogen III => Coproporphyrinogen III. Uroporphyrinogen III <=> Coproporphyrinogen III + 4 CO2 (R03197, EC 4.1.1.37). Catalysed by uroporphyrinogen decarboxylase: hemE (ALANTH_1734).
8) Coproporphyrinogen III => Protoporphyrinogen IX. Coproporphyrinogen III + 2 S-Adenosyl-L-methionine <=> Protoporphyrinogen IX + 2 CO2 + 2 L-Methionine + 2 5'-Deoxyadenosine (R06895, EC 1.3.98.3). Catalysed by oxygen-independent coproporphyrinogen III oxidase: hemN1 (ALANTH_1246).
9) Protoporphyrinogen IX => Protoporphyrin. Protoporphyrinogen IX + 3 Acceptor <=> Protoporphyrin + 3 Reduced acceptor (R12605, EC 1.3.99.-). Catalysed by protoporphyrinogen IX oxidase: ALANTH_0052.
10) Protoporphyrin => Heme. Protoporphyrin + Fe2+ <=> Heme + 2 H+ (R00310, EC 4.98.1.1). Catalysed by protoporphyrin/coproporphyrin ferrochelatase: hemH (ALANTH_0567).

[Pyrimidine ribonucleotide biosynthesis, UMP => UDP/UTP,CDP/CTP (module M00052, complete in this genome)]
1) UMP <=> UDP. ATP + UMP <=> ADP + UDP (R00158, EC 2.7.4.22). Catalysed by uridylate kinase: pyrH (ALANTH_0661).
2) UDP <=> UTP. ATP + UDP <=> ADP + UTP (R00156, EC 2.7.4.6). Catalysed by nucleoside-diphosphate kinase: ndk (ALANTH_0344).
3) UTP => CTP. ATP + UTP + Ammonia <=> ADP + Orthophosphate + CTP (R00571, EC 6.3.4.2). Catalysed by CTP synthase: pyrG (ALANTH_0116). Alternatively: ATP + UTP + L-Glutamine + H2O <=> ADP + Orthophosphate + CTP + L-Glutamate (R00573, EC 6.3.4.2). Catalysed by CTP synthase: pyrG.
4) CTP <=> CDP. ATP + CDP <=> ADP + CTP (R00570, EC 2.7.4.6). Catalysed by nucleoside-diphosphate kinase: ndk.

[NAD biosynthesis, aspartate => quinolinate => NAD (module M00115, complete in this genome)]
1) L-Aspartate => Iminoaspartate. L-Aspartate + Oxygen <=> Iminoaspartate + Hydrogen peroxide (R00481, EC 1.4.3.16). Catalysed by L-aspartate oxidase: nadB (ALANTH_0871).
2) Iminoaspartate => Quinolinate. Quinolinate + 2 H2O + Orthophosphate <=> Iminoaspartate + Glycerone phosphate (R04292, EC 2.5.1.72). Catalysed by quinolinate synthase: nadA (ALANTH_2003).
3) Quinolinate => Nicotinate D-ribonucleotide. Nicotinate D-ribonucleotide + Diphosphate + CO2 <=> Quinolinate + 5-Phospho-alpha-D-ribose 1-diphosphate (R03348, EC 2.4.2.19). Catalysed by nicotinate-nucleotide pyrophosphorylase (carboxylating): nadC (ALANTH_2002).
4) Nicotinate D-ribonucleotide => Deamino-NAD+. ATP + Nicotinate D-ribonucleotide <=> Diphosphate + Deamino-NAD+ (R03005, EC 2.7.7.18). Catalysed by nicotinate-nucleotide adenylyltransferase: nadD (ALANTH_2064).
5) Deamino-NAD+ => NAD+. ATP + Deamino-NAD+ + Ammonia <=> AMP + Diphosphate + NAD+ (R00189, EC 6.3.1.5). Catalysed by NAD+ synthase: nadE (ALANTH_1333).

[Coenzyme A biosynthesis, pantothenate => CoA (module M00120, complete in this genome)]
1) Pantothenate => D-4'-Phosphopantothenate. ATP + Pantothenate <=> ADP + D-4'-Phosphopantothenate (R03018, EC 2.7.1.33). Catalysed by type III pantothenate kinase: coaX (ALANTH_0373).
2) D-4'-Phosphopantothenate => (R)-4'-Phosphopantothenoyl-L-cysteine. CTP + D-4'-Phosphopantothenate + L-Cysteine <=> CMP + Diphosphate + (R)-4'-Phosphopantothenoyl-L-cysteine (R04231, EC 6.3.2.5). Catalysed by phosphopantothenoylcysteine decarboxylase / phosphopantothenate---cysteine ligase: dfp (ALANTH_2099).
3) (R)-4'-Phosphopantothenoyl-L-cysteine => Pantetheine 4'-phosphate. (R)-4'-Phosphopantothenoyl-L-cysteine <=> Pantetheine 4'-phosphate + CO2 (R03269, EC 4.1.1.36). Catalysed by phosphopantothenoylcysteine decarboxylase / phosphopantothenate---cysteine ligase: dfp.
4) Pantetheine 4'-phosphate => Dephospho-CoA. ATP + Pantetheine 4'-phosphate <=> Diphosphate + Dephospho-CoA (R03035, EC 2.7.7.3). Catalysed by pantetheine-phosphate adenylyltransferase: coaD (ALANTH_1519).
5) Dephospho-CoA => CoA. ATP + Dephospho-CoA <=> ADP + CoA (R00130, EC 2.7.1.24). Catalysed by dephospho-CoA kinase: coaE (ALANTH_0119).

[Biotin biosynthesis, pimeloyl-ACP/CoA => biotin (module M00123, complete in this genome)]
1) Pimeloyl-[acyl-carrier protein] => 8-Amino-7-oxononanoate. Pimeloyl-[acyl-carrier protein] + L-Alanine <=> 8-Amino-7-oxononanoate + Acyl-carrier protein + CO2 (R10124, EC 2.3.1.47). Catalysed by 8-amino-7-oxononanoate synthase: bioF (ALANTH_0305).
2) New starting compound: Pimeloyl-CoA => 8-Amino-7-oxononanoate. Pimeloyl-CoA + L-Alanine <=> 8-Amino-7-oxononanoate + CoA + CO2 (R03210, EC 2.3.1.47). Catalysed by 8-amino-7-oxononanoate synthase: bioF.
3) 8-Amino-7-oxononanoate => 7,8-Diaminononanoate. S-Adenosyl-L-methionine + 8-Amino-7-oxononanoate <=> S-Adenosyl-4-methylthio-2-oxobutanoate + 7,8-Diaminononanoate (R03231, EC 2.6.1.62). Catalysed by adenosylmethionine---8-amino-7-oxononanoate aminotransferase: bioA (ALANTH_1700).
4) 7,8-Diaminononanoate => Dethiobiotin. ATP + 7,8-Diaminononanoate + CO2 <=> ADP + Orthophosphate + Dethiobiotin (R03182, EC 6.3.3.3). Catalysed by dethiobiotin synthetase: bioD (ALANTH_1848).
5) Dethiobiotin => Biotin. Dethiobiotin + Sulfur donor + 2 S-Adenosyl-L-methionine + 2 e- + 2 H+ <=> Biotin + 2 L-Methionine + 2 5'-Deoxyadenosine (R01078, EC 2.8.1.6). Catalysed by biotin synthase: bioB (ALANTH_2136).

[Molybdenum cofactor biosynthesis, GTP => molybdenum cofactor (module M00880, complete in this genome)]
1) GTP => (8S)-3',8-Cyclo-7,8-dihydroguanosine 5'-triphosphate. GTP + S-Adenosyl-L-methionine + Reduced acceptor <=> (8S)-3',8-Cyclo-7,8-dihydroguanosine 5'-triphosphate + 5'-Deoxyadenosine + L-Methionine + Acceptor (R09394, EC 4.1.99.22). Catalysed by GTP 3',8-cyclase: moaA (ALANTH_0420).
2) (8S)-3',8-Cyclo-7,8-dihydroguanosine 5'-triphosphate => Precursor Z. (8S)-3',8-Cyclo-7,8-dihydroguanosine 5'-triphosphate + H2O <=> Precursor Z + Diphosphate (R11372, EC 4.6.1.17). Catalysed by cyclic pyranopterin monophosphate synthase: ALANTH_0107.
3) Precursor Z => Molybdopterin. Precursor Z + 2 Thiocarboxy-[sulfur-carrier protein] <=> Molybdopterin + 2 Sulfur-carrier protein (R09395, EC 2.8.1.12). Catalysed by molybdopterin synthase catalytic subunit: moaE (ALANTH_1832).
4) Molybdopterin => Adenylated molybdopterin. ATP + Molybdopterin <=> Diphosphate + Adenylated molybdopterin (R09726, EC 2.7.7.75). Catalysed by molybdopterin adenylyltransferase: mogA (ALANTH_1223).
5) Adenylated molybdopterin => Molybdoenzyme molybdenum cofactor. Adenylated molybdopterin + Molybdate <=> Molybdoenzyme molybdenum cofactor + AMP + H2O (R09735, EC 2.10.1.1). Catalysed by molybdopterin molybdotransferase: moeA1 (ALANTH_1268), moeA2 (ALANTH_1561).

[Menaquinone biosynthesis, modified futalosine pathway (module M00931, complete in this genome)]
1) Chorismate => 3-[(1-Carboxyvinyl)oxy]benzoate. Chorismate <=> 3-[(1-Carboxyvinyl)oxy]benzoate + H2O (R10666, EC 4.2.1.151). Catalysed by chorismate dehydratase: mqnA2 (ALANTH_1834).
2) 3-[(1-Carboxyvinyl)oxy]benzoate => 6-Amino-6-deoxyfutalosine. S-Adenosyl-L-methionine + 3-[(1-Carboxyvinyl)oxy]benzoate + H2O <=> 6-Amino-6-deoxyfutalosine + L-Methionine + HCO3- (R10667, EC 2.5.1.120). Catalysed by aminodeoxyfutalosine synthase: ALANTH_0302.
3) 6-Amino-6-deoxyfutalosine => Dehypoxanthine futalosine. 6-Amino-6-deoxyfutalosine + H2O <=> Dehypoxanthine futalosine + Adenine (R10668, EC 3.2.2.30). Catalysed by adenosylhomocysteine/aminodeoxyfutalosine nucleosidase: pfs (ALANTH_1656).
4) Dehypoxanthine futalosine => Cyclic dehypoxanthine futalosine. Dehypoxanthine futalosine + S-Adenosyl-L-methionine <=> Cyclic dehypoxanthine futalosine + 5'-Deoxyadenosine + L-Methionine (R08588, EC 1.21.98.1). Catalysed by cyclic dehypoxanthinyl futalosine synthase: mqnC (ALANTH_1311).
5) Cyclic dehypoxanthine futalosine => 1,4-Dihydroxy-6-naphthoate. Cyclic dehypoxanthine futalosine <=> 1,4-Dihydroxy-6-naphthoate + Glycerone (R08589, EC 4.1.99.29). Catalysed by 5,8-dihydroxy-2-naphthoate synthase: mqnD (ALANTH_2141).

[Adenine ribonucleotide biosynthesis, IMP => ADP,ATP (module M00049, complete in this genome)]
1) IMP => N6-(1,2-Dicarboxyethyl)-AMP. GTP + IMP + L-Aspartate <=> GDP + Orthophosphate + N6-(1,2-Dicarboxyethyl)-AMP (R01135, EC 6.3.4.4). Catalysed by adenylosuccinate synthase: purA (ALANTH_0134).
2) N6-(1,2-Dicarboxyethyl)-AMP => AMP. N6-(1,2-Dicarboxyethyl)-AMP <=> Fumarate + AMP (R01083, EC 4.3.2.2). Catalysed by adenylosuccinate lyase: purB (ALANTH_0026).
3) AMP => ADP. ATP + AMP <=> 2 ADP (R00127, EC 2.7.4.3). Catalysed by adenylate kinase: adk2 (ALANTH_0772), adk1 (ALANTH_0773).
4) ADP => ATP. ATP + NDP <=> ADP + Nucleoside triphosphate (R00331, EC 2.7.4.6). Catalysed by nucleoside-diphosphate kinase: ndk.

[Pimeloyl-ACP biosynthesis, BioC-BioH pathway, malonyl-ACP => pimeloyl-ACP (module M00572, partly present)]
1) Malonyl-[acyl-carrier protein] => Malonyl-[acp] methyl ester. S-Adenosyl-L-methionine + Malonyl-[acyl-carrier protein] <=> S-Adenosyl-L-homocysteine + Malonyl-[acp] methyl ester (R09543, EC 2.1.1.197). Catalysed by malonyl-CoA O-methyltransferase: ALANTH_2177.
2) Malonyl-[acp] methyl ester => 3-Ketoglutaryl-[acp] methyl ester. Malonyl-[acp] methyl ester + Malonyl-[acyl-carrier protein] <=> 3-Ketoglutaryl-[acp] methyl ester + CO2 + Acyl-carrier protein (R10115, EC 2.3.1.179). Catalysed by 3-oxoacyl-[acyl-carrier-protein] synthase II: fabF (ALANTH_1982).
3) 3-Ketoglutaryl-[acp] methyl ester => 3-Hydroxyglutaryl-[acp] methyl ester. 3-Ketoglutaryl-[acp] methyl ester + NADPH + H+ <=> 3-Hydroxyglutaryl-[acp] methyl ester + NADP+ (R10116, EC 1.1.1.100). Catalysed by 3-oxoacyl-[acyl-carrier protein] reductase: fabG (ALANTH_1980), ALANTH_2126.
4) 3-Hydroxyglutaryl-[acp] methyl ester => Enoylglutaryl-[acp] methyl ester. 3-Hydroxyglutaryl-[acp] methyl ester <=> Enoylglutaryl-[acp] methyl ester + H2O (R10117, EC 4.2.1.59). Catalysed by 3-hydroxyacyl-[acyl-carrier-protein] dehydratase: fabZ (ALANTH_2157).
5) Enoylglutaryl-[acp] methyl ester => Glutaryl-[acp] methyl ester. Enoylglutaryl-[acp] methyl ester + NADPH + H+ <=> Glutaryl-[acp] methyl ester + NADP+ (R10118, EC 1.3.1.10). Catalysed by enoyl-[acyl-carrier protein] reductase I: fabI (ALANTH_2069).
6) Glutaryl-[acp] methyl ester => 3-Ketopimeloyl-[acp] methyl ester. Glutaryl-[acp] methyl ester + Malonyl-[acyl-carrier protein] <=> 3-Ketopimeloyl-[acp] methyl ester + CO2 + Acyl-carrier protein (R10119, EC 2.3.1.179). Catalysed by 3-oxoacyl-[acyl-carrier-protein] synthase II: fabF.
7) 3-Ketopimeloyl-[acp] methyl ester => 3-Hydroxypimeloyl-[acp] methyl ester. 3-Ketopimeloyl-[acp] methyl ester + NADPH + H+ <=> 3-Hydroxypimeloyl-[acp] methyl ester + NADP+ (R10120, EC 1.1.1.100). Catalysed by 3-oxoacyl-[acyl-carrier protein] reductase: fabG, ALANTH_2126.
8) 3-Hydroxypimeloyl-[acp] methyl ester => Enoylpimeloyl-[acp] methyl ester. 3-Hydroxypimeloyl-[acp] methyl ester <=> Enoylpimeloyl-[acp] methyl ester + H2O (R10121, EC 4.2.1.59). Catalysed by 3-hydroxyacyl-[acyl-carrier-protein] dehydratase: fabZ.
9) Enoylpimeloyl-[acp] methyl ester => Pimeloyl-[acyl-carrier protein] methyl ester. Enoylpimeloyl-[acp] methyl ester + NADPH + H+ <=> Pimeloyl-[acyl-carrier protein] methyl ester + NADP+ (R10122, EC 1.3.1.10). Catalysed by enoyl-[acyl-carrier protein] reductase I: fabI.
10) Pimeloyl-[acyl-carrier protein] methyl ester => Pimeloyl-[acyl-carrier protein]. Reaction R09725. No gene is listed for this step.

[Riboflavin biosynthesis, plants and bacteria, GTP => riboflavin/FMN/FAD (module M00125, partly present)]
1) GTP => 2,5-Diamino-6-(5-phospho-D-ribosylamino)pyrimidin-4(3H)-one. GTP + 4 H2O <=> Formate + 2,5-Diamino-6-(5-phospho-D-ribosylamino)pyrimidin-4(3H)-one + 2 Orthophosphate (R00425, EC 3.5.4.25). Catalysed by GTP cyclohydrolase II: ribA (ALANTH_1255); 3,4-dihydroxy 2-butanone 4-phosphate synthase / GTP cyclohydrolase II: ribAB (ALANTH_1326).
2) 2,5-Diamino-6-(5-phospho-D-ribosylamino)pyrimidin-4(3H)-one => 5-Amino-6-(5'-phosphoribosylamino)uracil. 2,5-Diamino-6-(5-phospho-D-ribosylamino)pyrimidin-4(3H)-one + H2O <=> 5-Amino-6-(5'-phosphoribosylamino)uracil + Ammonia (R03459, EC 3.5.4.26). Catalysed by diaminohydroxyphosphoribosylaminopyrimidine deaminase / 5-amino-6-(5-phosphoribosylamino)uracil reductase: ribD (ALANTH_1992).
3) 5-Amino-6-(5'-phosphoribosylamino)uracil => 5-Amino-6-(5'-phospho-D-ribitylamino)uracil. 5-Amino-6-(5'-phospho-D-ribitylamino)uracil + NADP+ <=> 5-Amino-6-(5'-phosphoribosylamino)uracil + NADPH + H+ (R03458, EC 1.1.1.193). Catalysed by diaminohydroxyphosphoribosylaminopyrimidine deaminase / 5-amino-6-(5-phosphoribosylamino)uracil reductase: ribD.
4) 5-Amino-6-(5'-phospho-D-ribitylamino)uracil => 5-Amino-6-(1-D-ribitylamino)uracil. Reaction R07280. No gene is listed for this step.
5) New starting compound: D-Ribulose 5-phosphate => L-3,4-Dihydroxybutan-2-one 4-phosphate. D-Ribulose 5-phosphate <=> L-3,4-Dihydroxybutan-2-one 4-phosphate + Formate (R07281, EC 4.1.99.12). Catalysed by 3,4-dihydroxy 2-butanone 4-phosphate synthase: ribB (ALANTH_1226); 3,4-dihydroxy 2-butanone 4-phosphate synthase / GTP cyclohydrolase II: ribAB.
6) 5-Amino-6-(1-D-ribitylamino)uracil + L-3,4-Dihydroxybutan-2-one 4-phosphate => 6,7-Dimethyl-8-(D-ribityl)lumazine. 5-Amino-6-(1-D-ribitylamino)uracil + L-3,4-Dihydroxybutan-2-one 4-phosphate <=> 6,7-Dimethyl-8-(D-ribityl)lumazine + 2 H2O + Orthophosphate (R04457, EC 2.5.1.78). Catalysed by 6,7-dimethyl-8-ribityllumazine synthase: ribH (ALANTH_1793).
7) 6,7-Dimethyl-8-(D-ribityl)lumazine => Riboflavin. 2 6,7-Dimethyl-8-(D-ribityl)lumazine <=> Riboflavin + 5-Amino-6-(1-D-ribitylamino)uracil (R00066, EC 2.5.1.9). Catalysed by riboflavin synthase: ribE (ALANTH_2162).
8) Riboflavin => FMN. ATP + Riboflavin <=> ADP + FMN (R00549, EC 2.7.1.26). Catalysed by riboflavin kinase / FMN adenylyltransferase: ribF (ALANTH_1782).
9) FMN => FAD. ATP + FMN <=> Diphosphate + FAD (R00161, EC 2.7.7.2). Catalysed by riboflavin kinase / FMN adenylyltransferase: ribF.

[Siroheme biosynthesis, glutamyl-tRNA => siroheme (module M00846, partly present)]
1) L-Glutamyl-tRNA(Glu) => (S)-4-Amino-5-oxopentanoate. Reaction R04109 (hemA), as in step 2 of module M00121.
2) (S)-4-Amino-5-oxopentanoate => 5-Aminolevulinate. Reaction R02272 (hemL), as in step 3 of module M00121.
3) 5-Aminolevulinate => Porphobilinogen. Reaction R00036 (hemB), as in step 4 of module M00121.
4) Porphobilinogen => Hydroxymethylbilane. Reaction R00084 (hemC), as in step 5 of module M00121.
5) Hydroxymethylbilane => Uroporphyrinogen III. Reaction R03165 (hemD), as in step 6 of module M00121.
6) Uroporphyrinogen III => Precorrin 2. 2 S-Adenosyl-L-methionine + Uroporphyrinogen III <=> 2 S-Adenosyl-L-homocysteine + Precorrin 2 (R03194, EC 2.1.1.107). Catalysed by uroporphyrin-III C-methyltransferase: cysG (ALANTH_0569).
7) Precorrin 2 => Sirohydrochlorin. Precorrin 2 + NAD+ <=> Sirohydrochlorin + NADH + H+ (R03947, EC 1.3.1.76). Catalysed by precorrin-2 dehydrogenase: ALANTH_0568.
8) Sirohydrochlorin => Siroheme. Reaction R02864. No gene is listed for this step.

[Thiamine biosynthesis, prokaryotes, AIR (+ DXP/tyrosine) => TMP/TPP (module M00127, partly present)]
1) Sulfur-carrier protein => Adenylyl-[sulfur-carrier protein]. Reaction R07459. No gene is listed for this step.
2) Adenylyl-[sulfur-carrier protein] => Thiocarboxy-[sulfur-carrier protein]. [Enzyme]-S-sulfanylcysteine + Adenylyl-[sulfur-carrier protein] + Reduced acceptor <=> AMP + Thiocarboxy-[sulfur-carrier protein] + [Enzyme]-cysteine + Acceptor (R07461, EC 2.8.1.4). Catalysed by tRNA uracil 4-sulfurtransferase: thiI (ALANTH_1500).
3) New starting compound: L-Tyrosine => Iminoglycine. Reaction R10246. No gene is listed for this step.
4) 1-Deoxy-D-xylulose 5-phosphate + Iminoglycine + Thiocarboxy-[sulfur-carrier protein] => 2-[(2R,5Z)-2-Carboxy-4-methylthiazol-5(2H)-ylidene]ethyl phosphate. 1-Deoxy-D-xylulose 5-phosphate + Iminoglycine + Thiocarboxy-[sulfur-carrier protein] <=> 2-[(2R,5Z)-2-Carboxy-4-methylthiazol-5(2H)-ylidene]ethyl phosphate + Sulfur-carrier protein + 2 H2O (R10247, EC 2.8.1.10). Catalysed by thiazole synthase: thiG (ALANTH_0206).
5) 2-[(2R,5Z)-2-Carboxy-4-methylthiazol-5(2H)-ylidene]ethyl phosphate => 2-(2-Carboxy-4-methylthiazol-5-yl)ethyl phosphate. Reaction R09977. No gene is listed for this step.
6) New starting compound: Aminoimidazole ribotide => 4-Amino-2-methyl-5-(phosphooxymethyl)pyrimidine. Aminoimidazole ribotide + S-Adenosyl-L-methionine <=> 4-Amino-2-methyl-5-(phosphooxymethyl)pyrimidine + 5'-Deoxyadenosine + L-Methionine + Formate + CO (R03472, EC 4.1.99.17). Catalysed by phosphomethylpyrimidine synthase: thiC (ALANTH_0143).
7) 4-Amino-2-methyl-5-(phosphooxymethyl)pyrimidine => 4-Amino-5-hydroxymethyl-2-methylpyrimidine diphosphate. ATP + 4-Amino-2-methyl-5-(phosphooxymethyl)pyrimidine <=> ADP + 4-Amino-5-hydroxymethyl-2-methylpyrimidine diphosphate (R04509, EC 2.7.4.7). Catalysed by hydroxymethylpyrimidine/phosphomethylpyrimidine kinase: thiD (ALANTH_1444).
8) 4-Amino-5-hydroxymethyl-2-methylpyrimidine diphosphate + 2-(2-Carboxy-4-methylthiazol-5-yl)ethyl phosphate => Thiamin monophosphate. 4-Amino-5-hydroxymethyl-2-methylpyrimidine diphosphate + 2-(2-Carboxy-4-methylthiazol-5-yl)ethyl phosphate <=> Thiamin monophosphate + Diphosphate + CO2 (R10712, EC 2.5.1.3). Catalysed by thiamine-phosphate pyrophosphorylase: thiE (ALANTH_0492), ALANTH_1966.
9) Thiamin monophosphate => Thiamin diphosphate. ATP + Thiamin monophosphate <=> ADP + Thiamin diphosphate (R00617, EC 2.7.4.16). Catalysed by thiamine-monophosphate kinase: thiL (ALANTH_0734).

[De novo pyrimidine biosynthesis, glutamine (+ PRPP) => UMP (module M00051, partly present)]
1) L-Glutamine => Carbamoyl phosphate. 2 ATP + L-Glutamine + HCO3- + H2O <=> 2 ADP + Orthophosphate + L-Glutamate + Carbamoyl phosphate (R00575, EC 6.3.5.5). Catalysed by carbamoyl-phosphate synthase large subunit: carB (ALANTH_0825); carbamoyl-phosphate synthase small subunit: carA (ALANTH_0136).
2) Carbamoyl phosphate => N-Carbamoyl-L-aspartate. Carbamoyl phosphate + L-Aspartate <=> Orthophosphate + N-Carbamoyl-L-aspartate (R01397, EC 2.1.3.2). Catalysed by aspartate carbamoyltransferase catalytic subunit: pyrB (ALANTH_0315).
3) N-Carbamoyl-L-aspartate => (S)-Dihydroorotate. (S)-Dihydroorotate + H2O <=> N-Carbamoyl-L-aspartate (R01993, EC 3.5.2.3). Catalysed by dihydroorotase: pyrC (ALANTH_0234).
4) (S)-Dihydroorotate => Orotate. (S)-Dihydroorotate + Quinone <=> Orotate + Hydroquinone (R01868, EC 1.3.5.2). Catalysed by dihydroorotate dehydrogenase: pyrD (ALANTH_1039).
5) Orotate + 5-Phospho-alpha-D-ribose 1-diphosphate => Orotidine 5'-phosphate. Orotidine 5'-phosphate + Diphosphate <=> Orotate + 5-Phospho-alpha-D-ribose 1-diphosphate (R01870, EC 2.4.2.10). Catalysed by orotate phosphoribosyltransferase: pyrE (ALANTH_2180).
6) Orotidine 5'-phosphate => UMP. Orotidine 5'-phosphate <=> UMP + CO2 (R00965, EC 4.1.1.23). Catalysed by orotidine-5'-phosphate decarboxylase: pyrF (ALANTH_1795).

[Pantothenate biosynthesis, valine/L-aspartate => pantothenate (module M00119, partly present)]
1) L-Valine <=> 3-Methyl-2-oxobutanoic acid. L-Valine + 2-Oxoglutarate <=> 3-Methyl-2-oxobutanoic acid + L-Glutamate (R01214, EC 2.6.1.42). Catalysed by branched-chain amino acid aminotransferase: ilvE (ALANTH_0149).
2) 3-Methyl-2-oxobutanoic acid => 2-Dehydropantoate. 5,10-Methylenetetrahydrofolate + 3-Methyl-2-oxobutanoic acid + H2O <=> Tetrahydrofolate + 2-Dehydropantoate (R01226, EC 2.1.2.11). Catalysed by 3-methyl-2-oxobutanoate hydroxymethyltransferase: panB (ALANTH_1463).
3) 2-Dehydropantoate => (R)-Pantoate. Reaction R02472. No gene is listed for this step.
4) New starting compound: L-Aspartate => beta-Alanine. L-Aspartate <=> beta-Alanine + CO2 (R00489, EC 4.1.1.11). Catalysed by aspartate 1-decarboxylase: panD (ALANTH_0482).
5) (R)-Pantoate + beta-Alanine => Pantothenate. ATP + (R)-Pantoate + beta-Alanine <=> AMP + Diphosphate + Pantothenate (R02473, EC 6.3.2.1). Catalysed by pantoate--beta-alanine ligase: panC (ALANTH_0251).

[Pyridoxal phosphate biosynthesis, erythrose-4P => pyridoxal-P (module M00124, partly present)]
1) D-Erythrose 4-phosphate <=> 4-Phospho-D-erythronate. Reaction R01825. No gene is listed for this step.
2) 4-Phospho-D-erythronate <=> 2-Oxo-3-hydroxy-4-phosphobutanoate. Reaction R04210. No gene is listed for this step.
3) 2-Oxo-3-hydroxy-4-phosphobutanoate <=> O-Phospho-4-hydroxy-L-threonine. Reaction R05085. No gene is listed for this step.
4) O-Phospho-4-hydroxy-L-threonine => 2-Amino-3-oxo-4-phosphonooxybutyrate. O-Phospho-4-hydroxy-L-threonine + NAD+ <=> 2-Amino-3-oxo-4-phosphonooxybutyrate + NADH + H+ (R05681, EC 1.1.1.262). Catalysed by 4-hydroxythreonine-4-phosphate dehydrogenase: pdxA (ALANTH_0707).
5) 2-Amino-3-oxo-4-phosphonooxybutyrate => 3-Amino-2-oxopropyl phosphate. 2-Amino-3-oxo-4-phosphonooxybutyrate <=> 3-Amino-2-oxopropyl phosphate + CO2 (R07406, EC 1.1.1.262). Catalysed by 4-hydroxythreonine-4-phosphate dehydrogenase: pdxA.
6) 3-Amino-2-oxopropyl phosphate => Pyridoxine phosphate. 3-Amino-2-oxopropyl phosphate + 1-Deoxy-D-xylulose 5-phosphate <=> Pyridoxine phosphate + Orthophosphate + 2 H2O (R05838, EC 2.6.99.2). Catalysed by pyridoxine 5-phosphate synthase: pdxJ (ALANTH_0708).
7) Pyridoxine phosphate => Pyridoxal phosphate. Pyridoxine phosphate + Oxygen <=> Hydrogen peroxide + Pyridoxal phosphate (R00278, EC 1.4.3.5). Catalysed by pyridoxamine 5'-phosphate oxidase: pdxH (ALANTH_1598).

[C1-unit interconversion, prokaryotes (module M00140, partly present)]
1) Tetrahydrofolate => 5,10-Methylenetetrahydrofolate. 5,10-Methylenetetrahydrofolate + Glycine + H2O <=> Tetrahydrofolate + L-Serine (R00945, EC 2.1.2.1). Catalysed by glycine hydroxymethyltransferase: glyA (ALANTH_1473).
2) 5,10-Methylenetetrahydrofolate <=> 5,10-Methenyltetrahydrofolate. 5,10-Methylenetetrahydrofolate + NADP+ <=> 5,10-Methenyltetrahydrofolate + NADPH (R01220, EC 1.5.1.5). Catalysed by methylenetetrahydrofolate dehydrogenase (NADP+) / methenyltetrahydrofolate cyclohydrolase: folD (ALANTH_0651).
3) 5,10-Methenyltetrahydrofolate <=> 10-Formyltetrahydrofolate. 5,10-Methenyltetrahydrofolate + H2O <=> 10-Formyltetrahydrofolate + H+ (R01655, EC 3.5.4.9). Catalysed by methylenetetrahydrofolate dehydrogenase (NADP+) / methenyltetrahydrofolate cyclohydrolase: folD.
4) 10-Formyltetrahydrofolate => Tetrahydrofolate. Reaction R00943. No gene is listed for this step.

[Lipoic acid biosynthesis, plants and bacteria, octanoyl-ACP => dihydrolipoyl-E2/H (module M00881, partly present)]
1) Octanoyl-[acp] => [Lipoyl-carrier protein E2]-N6-octanoyl-L-lysine. Reaction R12427. No gene is listed for this step.
2) [Lipoyl-carrier protein E2]-N6-octanoyl-L-lysine => Enzyme N6-(dihydrolipoyl)lysine. [Lipoyl-carrier protein E2]-N6-octanoyl-L-lysine + [Fe-S] cluster scaffold protein carrying a [4Fe-4S]2+ cluster + 2 S-Adenosyl-L-methionine + 2 Reduced [2Fe-2S] ferredoxin + 8 H+ <=> Enzyme N6-(dihydrolipoyl)lysine + [Fe-S] cluster scaffold protein + 2 Hydrogen sulfide + 4 Fe2+ + 2 L-Methionine + 2 5'-Deoxyadenosine + 2 Oxidized [2Fe-2S] ferredoxin (R12423, EC 2.8.1.8). Catalysed by lipoyl synthase: lipA (ALANTH_1529).
3) From the substrate of step 1: Octanoyl-[acp] => [Glycine cleavage system H]-N6-octanoyl-L-lysine. Octanoyl-[acp] + Glycine cleavage system H <=> [Glycine cleavage system H]-N6-octanoyl-L-lysine + Acyl-carrier protein (R12428, EC 2.3.1.181). Catalysed by lipoyl(octanoyl) transferase: lplA (ALANTH_1530).
4) [Glycine cleavage system H]-N6-octanoyl-L-lysine => Dihydrolipoylprotein. [Glycine cleavage system H]-N6-octanoyl-L-lysine + [Fe-S] cluster scaffold protein carrying a [4Fe-4S]2+ cluster + 2 S-Adenosyl-L-methionine + 2 Reduced [2Fe-2S] ferredoxin + 8 H+ <=> Dihydrolipoylprotein + [Fe-S] cluster scaffold protein + 2 Hydrogen sulfide + 4 Fe2+ + 2 L-Methionine + 2 5'-Deoxyadenosine + 2 Oxidized [2Fe-2S] ferredoxin (R12424, EC 2.8.1.8). Catalysed by lipoyl synthase: lipA.

[Further reactions]
- Demethylmenaquinol => Menaquinol. Demethylmenaquinol + S-Adenosyl-L-methionine <=> Menaquinol + S-Adenosyl-L-homocysteine (R09736, EC 2.1.1.163). Catalysed by demethylmenaquinone methyltransferase / 2-methoxy-6-polyprenyl-1,4-benzoquinol methylase: ubiE (ALANTH_0478).
- 4-Hydroxybenzoate + all-trans-Polyprenyl diphosphate => 4-Hydroxy-3-polyprenylbenzoate. all-trans-Polyprenyl diphosphate + 4-Hydroxybenzoate <=> 4-Hydroxy-3-polyprenylbenzoate + Diphosphate (R05000, EC 2.5.1.39). Catalysed by 4-hydroxybenzoate polyprenyltransferase: ubiA (ALANTH_0083).
- 4-Hydroxy-3-polyprenylbenzoate => 2-Polyprenylphenol. 2-Polyprenylphenol + CO2 <=> 4-Hydroxy-3-polyprenylbenzoate (R04985, EC 4.1.1.98). Catalysed by 4-hydroxy-3-polyprenylbenzoate decarboxylase: menA (ALANTH_0369); flavin prenyltransferase: ubiX (ALANTH_1518).
- 2-Methoxy-6-all-trans-polyprenyl-1,4-benzoquinol => 5-Methoxy-2-methyl-3-(all-trans-polyprenyl)benzene-1,4-diol. S-Adenosyl-L-methionine + 2-Methoxy-6-all-trans-polyprenyl-1,4-benzoquinol <=> S-Adenosyl-L-homocysteine + 5-Methoxy-2-methyl-3-(all-trans-polyprenyl)benzene-1,4-diol (R09737, EC 2.1.1.201). Catalysed by demethylmenaquinone methyltransferase / 2-methoxy-6-polyprenyl-1,4-benzoquinol methylase: ubiE.
- Coproporphyrin III => Fe-coproporphyrin III. Fe-coproporphyrin III + 2 H+ <=> Coproporphyrin III + Fe2+ (R11329, EC 4.99.1.9). Catalysed by protoporphyrin/coproporphyrin ferrochelatase: hemH.
- 7,8-Dihydroneopterin => 6-(Hydroxymethyl)-7,8-dihydropterin. 7,8-Dihydroneopterin <=> Glycolaldehyde + 6-(Hydroxymethyl)-7,8-dihydropterin (R03504, EC 4.1.2.25). Catalysed by 7,8-dihydroneopterin aldolase/epimerase/oxygenase: folB (ALANTH_2005).
- 6-(Hydroxymethyl)-7,8-dihydropterin => Dihydropteroate. 6-(Hydroxymethyl)-7,8-dihydropterin + 4-Aminobenzoate <=> Dihydropteroate + H2O (R03066, EC 2.5.1.15). Catalysed by dihydropteroate synthase: folP (ALANTH_1307).
- 6-Hydroxymethyl-7,8-dihydropterin diphosphate => Dihydropteroate. 6-Hydroxymethyl-7,8-dihydropterin diphosphate + 4-Aminobenzoate <=> Diphosphate + Dihydropteroate (R03067, EC 2.5.1.15). Catalysed by dihydropteroate synthase: folP.
- Dihydropteroate => Dihydrofolate. ATP + Dihydropteroate + L-Glutamate <=> ADP + Orthophosphate + Dihydrofolate (R02237, EC 6.3.2.12, 6.3.2.17). Catalysed by dihydrofolate synthase / folylpolyglutamate synthase: folC (ALANTH_0454).
- D-Glucose 1-phosphate => UDP-glucose. UTP + D-Glucose 1-phosphate <=> Diphosphate + UDP-glucose (R00289, EC 2.7.7.9). Catalysed by UTP--glucose-1-phosphate uridylyltransferase: galU (ALANTH_0800).
- UDP-glucose => UDP-glucuronate. UDP-glucose + H2O + 2 NAD+ <=> UDP-glucuronate + 2 NADH + 2 H+ (R00286, EC 1.1.1.22). Catalysed by UDPglucose 6-dehydrogenase: ALANTH_2119.
- 6-Amino-6-deoxyfutalosine => Futalosine. 6-Amino-6-deoxyfutalosine + H2O <=> Futalosine + Ammonia (R10695, EC 3.5.4.40). Catalysed by aminodeoxyfutalosine deaminase: ALANTH_0524.
- 8-Amino-7-(carboxyamino)nonanoate => Dethiobiotin. 8-Amino-7-(carboxyamino)nonanoate + ATP <=> Dethiobiotin + ADP + Orthophosphate (R12934, EC 6.3.3.3). Catalysed by dethiobiotin synthetase: bioD.
- Chorismate => 4-Amino-4-deoxychorismate. Chorismate + L-Glutamine <=> 4-Amino-4-deoxychorismate + L-Glutamate (R01716, EC 2.6.1.85). Catalysed by para-aminobenzoate synthetase component I: pabB (ALANTH_0316).
- 4-Amino-4-deoxychorismate => 4-Aminobenzoate. 4-Amino-4-deoxychorismate <=> 4-Aminobenzoate + Pyruvate (R05553, EC 4.1.3.38). Catalysed by 4-amino-4-deoxychorismate lyase: ALANTH_0319.
- GTP => 7,8-Dihydroneopterin 3'-triphosphate. GTP + H2O <=> 7,8-Dihydroneopterin 3'-triphosphate + Formate (R00424, EC 3.5.4.16). Catalysed by GTP cyclohydrolase IA: folE (ALANTH_1706); GTP cyclohydrolase I: ALANTH_1903.
- 7,8-Dihydroneopterin 3'-triphosphate => 6-Pyruvoyltetrahydropterin. 7,8-Dihydroneopterin 3'-triphosphate <=> 6-Pyruvoyltetrahydropterin + Triphosphate (R04286, EC 4.2.3.12). Catalysed by 6-pyruvoyltetrahydropterin/6-carboxytetrahydropterin synthase: queD (ALANTH_1978).
- 4-Methyl-5-(2-phosphooxyethyl)thiazole + 4-Amino-5-hydroxymethyl-2-methylpyrimidine diphosphate => Thiamin monophosphate. 4-Amino-5-hydroxymethyl-2-methylpyrimidine diphosphate + 4-Methyl-5-(2-phosphooxyethyl)thiazole <=> Diphosphate + Thiamin monophosphate (R03223, EC 2.5.1.3). Catalysed by thiamine-phosphate pyrophosphorylase: thiE, ALANTH_1966.
- NAD+ => NADP+. ATP + NAD+ <=> ADP + NADP+ (R00104, EC 2.7.1.23). Catalysed by NAD+ kinase: ppnK (ALANTH_1911).
- Tetrahydrofolate <=> THF-L-glutamate. ATP + Tetrahydrofolate + L-Glutamate <=> ADP + Orthophosphate + THF-L-glutamate (R00942, EC 6.3.2.17). Catalysed by dihydrofolate synthase / folylpolyglutamate synthase: folC.
- Thiamine => 5-(2-Hydroxyethyl)-4-methylthiazole + 4-Amino-5-hydroxymethyl-2-methylpyrimidine. Thiamine + H2O <=> 4-Amino-5-hydroxymethyl-2-methylpyrimidine + 5-(2-Hydroxyethyl)-4-methylthiazole + H+ (R02133, EC 3.5.99.2). Catalysed by thiaminase (transcriptional activator TenA): ALANTH_0166.
- 4-Amino-5-hydroxymethyl-2-methylpyrimidine => 4-Amino-2-methyl-5-(phosphooxymethyl)pyrimidine. ATP + 4-Amino-5-hydroxymethyl-2-methylpyrimidine <=> ADP + 4-Amino-2-methyl-5-(phosphooxymethyl)pyrimidine (R03471, EC 2.7.1.49). Catalysed by hydroxymethylpyrimidine/phosphomethylpyrimidine kinase: thiD.
- Enzyme N6-(dihydrolipoyl)lysine <=> Enzyme N6-(lipoyl)lysine. Enzyme N6-(dihydrolipoyl)lysine + NAD+ <=> Enzyme N6-(lipoyl)lysine + NADH + H+ (R07618, EC 1.8.1.4). Catalysed by dihydrolipoyl dehydrogenase: lpdA (ALANTH_1533).
- L-Methionine => S-Adenosyl-L-methionine. Orthophosphate + Diphosphate + S-Adenosyl-L-methionine <=> ATP + L-Methionine + H2O (R00177, EC 2.5.1.6). Catalysed by S-adenosylmethionine synthetase: metK (ALANTH_0490).
- L-Cysteine => [Enzyme]-S-sulfanylcysteine. [Enzyme]-cysteine + L-Cysteine <=> [Enzyme]-S-sulfanylcysteine + L-Alanine (R07460, EC 2.8.1.7). Catalysed by cysteine desulfurase: ALANTH_1562.
- THF-polyglutamate <=> THF-polyglutamate. ATP + THF-polyglutamate(n) + L-Glutamate <=> ADP + Orthophosphate + THF-polyglutamate(n+1) (R04241, EC 6.3.2.17). Catalysed by dihydrofolate synthase / folylpolyglutamate synthase: folC.

[Other genes on the map]
- folK (ALANTH_0521): 6-hydroxymethyl-7,8-dihydropterin pyrophosphokinase [K00950; EC 2.7.6.3]

[Modules complete in this genome]
- Adenine ribonucleotide biosynthesis, IMP => ADP,ATP (M00049)
- Pyrimidine ribonucleotide biosynthesis, UMP => UDP/UTP,CDP/CTP (M00052)
- NAD biosynthesis, aspartate => quinolinate => NAD (M00115)
- Coenzyme A biosynthesis, pantothenate => CoA (M00120)
- Heme biosynthesis, plants and bacteria, glutamate => heme (M00121)
- Biotin biosynthesis, pimeloyl-ACP/CoA => biotin (M00123)
- Molybdenum cofactor biosynthesis, GTP => molybdenum cofactor (M00880)
- Menaquinone biosynthesis, modified futalosine pathway (M00931)
